Path2Models BMID000000141446: Glucosinolate biosynthesis
Organism: Yersinia pseudotuberculosis serotype O:1b (strain IP 31758)
4 reactions and 5 genes.
The model assigns no subsystems; reactions are grouped by the KEGG pathway of their KEGG reaction, so a group may be only a fragment of its pathway. Arrows are two-way because the pipeline did not curate directions.

- 4-methylthio-2-oxobutanoate + an L-amino acid <=> a 2-oxocarboxylate + L-methionine zwitterion in the intracellular. L-methionine:2-oxo-acid aminotransferase (EC 2.6.1.-, 2.6.1.88), encoded by MetaCyc_GH71_3263_MONOMER. KEGG R08618.
- 3-methyl-2-oxobutanoate + L-glutamate <=> L-valine zwitterion + 2-oxoglutarate in the intracellular. L-Valine:2-oxoglutarate aminotransferase (EC 2.6.1.42, 2.6.1.6), encoded by YpsIP31758_0156 or YpsIP31758_1450 or YpsIP31758_4140 or MetaCyc_GH71_162_MONOMER. KEGG R01214.
- 2-oxoglutarate + L-isoleucine zwitterion <=> (S)-3-methyl-2-oxovalerate + L-glutamate in the intracellular. L-Isoleucine:2-oxoglutarate aminotransferase (EC 2.6.1.42, 2.6.1.67), encoded by YpsIP31758_0156 or MetaCyc_GH71_162_MONOMER. KEGG R02199.
- 4-methyl-2-oxopentanoate + L-glutamate <=> L-leucine zwitterion + 2-oxoglutarate in the intracellular. L-Leucine:2-oxoglutarate aminotransferase (EC 2.6.1.42, 2.6.1.6, 2.6.1.67), encoded by YpsIP31758_0156 or MetaCyc_GH71_162_MONOMER. KEGG R01090.

Genes: YpsIP31758_0156, YpsIP31758_1450, YpsIP31758_4140, MetaCyc_GH71_162_MONOMER, MetaCyc_GH71_3263_MONOMER